One subsystem of Rhodosporidium toruloides-GEM_v1.3.0 (ranaabarghout/kinGEMs), a genome-scale metabolic model of Rhodotorula toruloides NP11: 22 reactions and 12 genes.
The model file names no subsystems; reactions are grouped by the subsystem or pathway that their identifiers have in BiGG, VMH, KEGG or MetaCyc, so a group may be only a fragment of its pathway.

1. 2-oxo-4-methyl-3-carboxypentanoate decarboxylation, EC 2.6.1.42
   (2S)-2-isopropyl-3-oxosuccinate + H+ => 4-methyl-2-oxopentanoate + CO2  (mitochondrion)
   Genes: RHTO_08045
   Note: Included by getModelFromHomology

2. 3-isopropylmalate dehydratase, EC 4.2.1.33
   (2R,3S)-3-isopropylmalate => 2-isopropylmaleic acid + H2O  (cytoplasm)
   Genes: RHTO_07040
   Note: Included by getModelFromHomology

3. 2-isopropylmalate hydratase, EC 4.2.1.33
   2-isopropylmaleic acid + H2O => 2-isopropylmalate  (cytoplasm)
   Genes: RHTO_07040
   Note: Included by getModelFromHomology

4. 3-isopropylmalate dehydrogenase, EC 1.1.1.85
   (2R,3S)-3-isopropylmalate + NAD => (2S)-2-isopropyl-3-oxosuccinate + H+ + NADH  (cytoplasm)
   Genes: RHTO_07196
   Note: Included by getModelFromHomology

5. 2-oxo-4-methyl-3-carboxypentanoate decarboxylation, EC 2.6.1.42
   (2S)-2-isopropyl-3-oxosuccinate + H+ => 4-methyl-2-oxopentanoate + CO2  (cytoplasm)
   Genes: RHTO_05760
   Note: Included by getModelFromHomology

6. acetolactate synthase, EC 2.2.1.6
   H+ + 2 pyruvate => 2-acetyllactic acid + CO2  (mitochondrion)
   Genes: (RHTO_03988 and RHTO_03298) or RHTO_03298
   Note: Included by getModelFromHomology

7. acetohydroxy acid isomeroreductase, EC 1.1.1.86
   2-acetyllactic acid + H+ + NADPH => (R)-2,3-dihydroxy-3-methylbutanoate + NADP(+)  (mitochondrion)
   Genes: RHTO_04566
   Note: Included by getModelFromHomology

8. dihydroxy-acid dehydratase (2,3-dihydroxy-3-methylbutanoate), EC 4.2.1.9
   (R)-2,3-dihydroxy-3-methylbutanoate => 3-methyl-2-oxobutanoate + H2O  (mitochondrion)
   Genes: RHTO_06694 or RHTO_08062
   Note: Included by getModelFromHomology

9. 2-isopropylmalate synthase, EC 2.3.3.13
   3-methyl-2-oxobutanoate + acetyl-CoA + H2O => 2-isopropylmalate + CoA + H+  (mitochondrion)
   Genes: RHTO_03109
   Note: Included by getModelFromHomology

10. isoleucine transaminase, EC 2.6.1.42
   2-oxoglutarate + L-isoleucine => (S)-3-methyl-2-oxopentanoate + L-glutamate  (cytoplasm)
   Genes: RHTO_05760
   Note: Included by getModelFromHomology

11. isoleucine transaminase, EC 2.6.1.42
   2-oxoglutarate + L-isoleucine => (S)-3-methyl-2-oxopentanoate + L-glutamate  (mitochondrion)
   Genes: RHTO_08045
   Note: Included by getModelFromHomology

12. L-serine deaminase, EC 4.3.1.17, 4.3.1.19
   L-serine => ammonium + pyruvate  (cytoplasm)
   Genes: RHTO_04169
   Note: Included by getModelFromHomology

13. L-threonine deaminase, EC 4.3.1.17, 4.3.1.19
   L-threonine => 2-oxobutanoate + ammonium  (cytoplasm)
   Genes: RHTO_04169
   Note: Included by getModelFromHomology

14. L-threonine deaminase, EC 4.3.1.19
   L-threonine => 2-oxobutanoate + ammonium  (mitochondrion)
   Genes: RHTO_06004
   Note: Included by getModelFromHomology

15. 2-aceto-2-hydroxybutanoate synthase, EC 2.2.1.6
   2-oxobutanoate + H+ + pyruvate => (S)-2-acetyl-2-hydroxybutanoate + CO2  (mitochondrion)
   Genes: (RHTO_03988 and RHTO_03298) or RHTO_03298
   Note: Included by getModelFromHomology

16. ketol-acid reductoisomerase (2-aceto-2-hydroxybutanoate), EC 1.1.1.86
   (S)-2-acetyl-2-hydroxybutanoate + H+ + NADPH => (2R,3R)-2,3-dihydroxy-3-methylpentanoate + NADP(+)  (mitochondrion)
   Genes: RHTO_04566
   Note: Included by getModelFromHomology

17. dihydroxy-acid dehydratase (2,3-dihydroxy-3-methylpentanoate), EC 4.2.1.9
   (2R,3R)-2,3-dihydroxy-3-methylpentanoate => (S)-3-methyl-2-oxopentanoate + H2O  (mitochondrion)
   Genes: RHTO_06694 or RHTO_08062
   Note: Included by getModelFromHomology

18. leucine transaminase, EC 2.6.1.42
   2-oxoglutarate + L-leucine => 4-methyl-2-oxopentanoate + L-glutamate  (cytoplasm)
   Genes: RHTO_05760
   Note: Included by getModelFromHomology

19. leucine transaminase, EC 2.6.1.42
   2-oxoglutarate + L-leucine => 4-methyl-2-oxopentanoate + L-glutamate  (mitochondrion)
   Genes: RHTO_08045
   Note: Included by getModelFromHomology

20. valine transaminase, EC 2.6.1.42
   2-oxoglutarate + L-valine => 3-methyl-2-oxobutanoate + L-glutamate  (cytoplasm)
   Genes: RHTO_05760
   Note: Included by getModelFromHomology

21. 2-isopropylmalate synthase, EC 2.3.3.13
   3-methyl-2-oxobutanoate + acetyl-CoA + H2O => 2-isopropylmalate + CoA + H+  (cytoplasm)
   Genes: RHTO_03109
   Note: Included by getModelFromHomology

22. valine transaminase, mitochondiral, EC 2.6.1.42
   2-oxoglutarate + L-valine => 3-methyl-2-oxobutanoate + L-glutamate  (mitochondrion)
   Genes: RHTO_08045
   Note: Included by getModelFromHomology

Subsystem: Valine, leucine and isoleucine biosynthesis